Exchange and demand reactions in Eggerthella lenta DSM 2243
Subsystem of Eggerthella lenta DSM 2243 (maitevs/proyecto_redes), a genome-scale metabolic model of Eggerthella lenta DSM 2243. It holds 130 reactions.

Boundary reactions, cytosol, both ways: Peptidoglycan polymer (n-1 subunits); Produced biomass; Thiocarboxy-[ThiS protein].

Boundary reactions, cytosol, leaves the system: Cardiolipin (tetraoctadecanoyl, n-C18:0); Cardiolipin (14-methyl-hexadecanoyl, anteiso-C17); Cardiolipin (15-methyl-hexadecanoyl, iso-C17); KDO(2)-lipid IV(A) with laurate; Teichuronic acid (GlcA + GalNac, 45 repeating unit); [ThiS protein].

Boundary reactions, extracellular, both ways: Cholate; Dopamine; Thiosulfate(2-); Chenodeoxycholate; Zinc; Lithocholate; Ursodeoxycholate; Deoxycholic acid; Glycerol 3-phosphate; Allantoin; P-Cresol; Menaquinone 7; 2-Oxobutanoate; Adenosine; Calcium(2+); L-cysteinylglycine; Chloride; Carbon dioxide; Fe2+; Fe3+; Fumarate; D-Galactose; Glycylleucine; Glycylphenylalanine; Glycylproline; Proton; Water; Potassium; L-lactate; L-methionine; Sodium; Nitrite; O2; L-Ornithine; Hydrogenphosphate; Diphosphate; Riboflavin; Sulfate; Succinate; (R)-Pantothenate; L-glutamine; L-phenylalanine; L-arginine; Formate; Nicotinate; Ammonium; Acetate; Citrate; Cytosine; Folate; D-Fructose; Hypoxanthine; Putrescine; Spermidine; Thiamin; L-tryptophan; Uracil; Xanthine; Protoheme; Menaquinone 8; Lanosterol; 12-Dehydrocholic acid; 12-Oxodeoxycholic acid; 12oxo-3alpha,7alpha-Dihydroxy-5beta-cholan-24-oic acid; 3-Dehydrochenodeoxychollyc acid; 7oxo-3alpha-hydroxy-5beta-cholan-24-oic acid; 7alpha,12alpha-Dihydroxy-3-oxo-5b-cholan-24-ate; Isochenodeoxycholic acid; 3beta,7alpha-Dihydroxy-5beta-cholanic acid; Isocholic acid; 3beta,7alpha,12alpha-Trihydroxy-5beta-cholanic acid; Magnesium (Mg2+); Cu2+; 7-Aminoclonazepam; Adenosylcobalamin; L-alanyl-L-aspartate; L-alanyl-L-glutamine; L-alanyl-L-glutamate; L-alanylglycine; L-alanyl-L-histidine; L-alanyl-L-leucine; L-alanyl-L-threonine; 7-Amino Nitrozepam; Arsenite; Arsenate; Cadmium; Chloramphenicol; Co2+; Clonazepam; Glycyl-L-asparagine; Glycyl-L-aspartate; Gly-Cys; Glycyl-L-glutamine; Glycyl-L-glutamate; Glycyl-L-methionine; Glycyl-L-tyrosine; Hg2+; Lactulose; D-Methionine; L-methionyl-L-alanine; L-Methionine Sulfoxide; Mn2+; Nitrosochloramphenicol; Nitrazepam, Benzalin, Neozepam; Lead; Siroheme; Nitrate; Hydrogen; Ubiquinone-8; 2-Demethylmenaquinone 8; Trimethylamine; Trimethylamine-N-oxide; Hydrosulfide; Crotonobetaine; 4-(trimethylammonio)butanoate; 3alpha,12alpha-Dihydroxy-7-oxo-5beta-cholanate; Dimethyl sulfide; Dimethyl sulfoxide; Digoxin; Tetrathionate; Allodeoxycholic acid; Allolithocholic acid; M-Tyramine; Digitoxin; 20,22-Dihydrodigitoxin; Dihydrodigoxin.